Glycerolipid metabolism in Parabacteroides sp. D13
Subsystem of . (ModelSEED/MicrobiomeNotebooks), a genome-scale metabolic model of Parabacteroides sp. D13. It holds 4 reactions and 6 genes.
The model file names no subsystems; reactions are grouped by the subsystem or pathway that their identifiers have in BiGG, VMH, KEGG or MetaCyc, so a group may be only a fragment of its pathway.

1. ATP:glycerol 3-phosphotransferase (rxn00615_c0), EC 2.7.1.30
   ATP + Glycerol -> ADP + H+ + Glycerol-3-phosphate  (cytosol)
   Genes: LOJHAC_04765 or LOJHAC_11870

2. Glycerol:NAD+ oxidoreductase (rxn00763_c0), EC 1.1.1.-, 1.1.1.1, 1.1.1.21
   NAD + Glycerol <-> NADH + H+ + D-Glyceraldehyde  (cytosol)
   Genes: LOJHAC_04980 or LOJHAC_13925

3. D-Glyceraldehyde:NAD+ oxidoreductase (rxn01286_c0), EC 1.2.1.3
   H2O + NAD + D-Glyceraldehyde -> NADH + 2 H+ + Glycerate  (cytosol)
   Genes: LOJHAC_13480

4. ATP:glycerone phosphotransferase (rxn00744_c0), EC 2.7.1.29
   ATP + Glycerone -> ADP + H+ + Glycerone-phosphate  (cytosol)
   Genes: LOJHAC_04760 or LOJHAC_04765

Genes: LOJHAC_04765, LOJHAC_11870, LOJHAC_04980, LOJHAC_13925, LOJHAC_04760, LOJHAC_13480